Klebsiella_oxytoca_Metacyc (JunGeng/Microbiota-D3): pyrimidine deoxyribonucleotide phosphorylation
Organism: Klebsiella oxytoca
4 reactions and 4 genes.

- ATP + dTMP => ADP + dTDP in the system. thymidylate kinase;dTMP kinase (EC 2.7.4.12, 2.7.4.13, 2.7.4.9), encoded by WP_025106911.1.
- ATP + dTDP => ADP + dTTP in the system. dTDP kinase (EC 2.7.4.6), encoded by ndk [WP_004114414.1] or WP_004848363.1.
- ATP + dCMP => ADP + dCDP in the system. dCMP kinase (EC 2.7.4.25, 2.7.4.14, 2.7.4.13), encoded by WP_004849475.1.
- ATP + dCDP => ADP + dCTP in the system. dCDP kinase (EC 2.7.4.6), encoded by ndk [WP_004114414.1] or WP_004848363.1.

Genes: WP_025106911.1, ndk, WP_004848363.1, WP_004849475.1